Cardiolipin Biosynthesis CL(8:0/18:2(9Z,11Z)/23:0/24:0) (SMP0701879)

Organism: Rattus norvegicus
Category: Metabolite Pathway / Metabolic
Propagated by homology from SMP0241880

Description
Cardiolipin (CL) is an important component of the inner mitochondrial membrane where it constitutes about 20% of the total lipid composition. It is essential for the optimal function of numerous enzymes that are involved in mitochondrial energy metabolism (Wikipedia). Cardiolipin biosynthesis occurs mainly in the mitochondria, but there also exists an alternative synthesis route for CDP-diacylglycerol that takes place in the endoplasmic reticulum. This second route may supplement this pathway. All membrane-localized enzymes are coloured dark green in the image. First, dihydroxyacetone phosphate (or glycerone phosphate) from glycolysis is used by the cytosolic enzyme glycerol-3-phosphate dehydrogenase [NAD(+)] to synthesize sn-glycerol 3-phosphate. Second, the mitochondrial outer membrane enzyme glycerol-3-phosphate acyltransferase esterifies an acyl-group to the sn-1 position of sn-glycerol 3-phosphate to form 1-acyl-sn-glycerol 3-phosphate (lysophosphatidic acid or LPA). Third, the enzyme 1-acyl-sn-glycerol-3-phosphate acyltransferase converts LPA into phosphatidic acid (PA or 1,2-diacyl-sn-glycerol 3-phosphate) by esterifying an acyl-group to the sn-2 position of the glycerol backbone. PA is then transferred to the inner mitochondrial membrane to continue cardiolipin synthesis. Fourth, magnesium-dependent phosphatidate cytidylyltransferase catalyzes the conversion of PA into CDP-diacylglycerol. Fifth, CDP-diacylglycerol--glycerol-3-phosphate 3-phosphatidyltransferase synthesizes phosphatidylglycerophosphate (PGP). Sixth, phosphatidylglycerophosphatase and protein-tyrosine phosphatase dephosphorylates PGP to form phosphatidylglycerol (PG). Last, cardiolipin synthase catalyzes the synthesis of cardiolipin by transferring a phosphatidyl group from a second CDP-diacylglycerol to PG. It requires a divalent metal cation cofactor.

References
PMID 15057822, PMID 22673903, PMID 15489334, PMID 15632090